# 2-Oxocarboxylic acid metabolism - Corynebacterium glutamicum ATCC 21831
KEGG pathway cgj01210
Organism: Corynebacterium glutamicum ATCC 21831 (Prokaryotes > Bacteria > Actinomycetota > Corynebacterium)
The steps and any description are KEGG's general ones. This genome's genes are matched to them by orthology.
Class: Pathway map

2-Oxocarboxylic acids, also called 2-oxo acids and alpha-keto acids, are the most elementary set of metabolites that includes pyruvate (2-oxopropanoate), 2-oxobutanoate, oxaloacetate (2-oxosuccinate) and 2-oxoglutarate. This diagram illustrates the architecture of chain extension and modification reaction modules for 2-oxocarboxylic acids. The chain extension module RM001 is a tricarboxylic pathway where acetyl-CoA derived carbon is used to extend the chain length by one. The chain modification modules RM002 (including RM032) and RM033, together with a reductive amination step (RC00006 or RC00036), generate basic and branched-chain amino acids, respectively. The modification module RM030 is used in the biosynthesis of glucosinolates, a class of plant secondary metabolites, for conversion to oxime followed by addition of thio-glucose moiety. Furthermore, the chain extension from 2-oxoadipate to 2-oxosuberate is followed by coenzyme B biosynthesis in methonogenic archaea.

Valine/isoleucine biosynthesis, pyruvate => valine / 2-oxobutanoate => isoleucine (module M00019, complete in this genome):
Step 1: Pyruvate => (S)-2-Acetolactate. (S)-2-Acetolactate + CO2 <=> 2 Pyruvate (R00226, EC 2.2.1.6). Catalysed by acetolactate synthase I/II/III large subunit: AR0_06850; acetolactate synthase I/III small subunit: AR0_06855.
Step 2: (S)-2-Acetolactate <=> 3-Hydroxy-3-methyl-2-oxobutanoic acid (R05071, EC 1.1.1.86). Catalysed by ketol-acid reductoisomerase: AR0_06860.
Step 3: 3-Hydroxy-3-methyl-2-oxobutanoic acid => (R)-2,3-Dihydroxy-3-methylbutanoate. (R)-2,3-Dihydroxy-3-methylbutanoate + NADP+ <=> 3-Hydroxy-3-methyl-2-oxobutanoic acid + NADPH + H+ (R04440, EC 1.1.1.86). Catalysed by ketol-acid reductoisomerase: AR0_06860.
Alternative to steps 2-3: (S)-2-Acetolactate => (R)-2,3-Dihydroxy-3-methylbutanoate. (R)-2,3-Dihydroxy-3-methylbutanoate + NADP+ <=> (S)-2-Acetolactate + NADPH + H+ (R04439, EC 1.1.1.86). Catalysed by ketol-acid reductoisomerase: AR0_06860.
Step 4: (R)-2,3-Dihydroxy-3-methylbutanoate => 3-Methyl-2-oxobutanoic acid. (R)-2,3-Dihydroxy-3-methylbutanoate <=> 3-Methyl-2-oxobutanoic acid + H2O (R04441, EC 4.2.1.9). Catalysed by dihydroxy-acid dehydratase: AR0_06835.
Step 5: 3-Methyl-2-oxobutanoic acid <=> L-Valine. L-Valine + 2-Oxoglutarate <=> 3-Methyl-2-oxobutanoic acid + L-Glutamate (R01214, EC 2.6.1.42). Catalysed by branched-chain amino acid aminotransferase: AR0_10475.
Step 6: New starting compound: 2-Oxobutanoate => (S)-2-Aceto-2-hydroxybutanoate. Pyruvate + 2-Oxobutanoate <=> (S)-2-Aceto-2-hydroxybutanoate + CO2 (R08648, EC 2.2.1.6). Catalysed by acetolactate synthase I/II/III large subunit: AR0_06850; acetolactate synthase I/III small subunit: AR0_06855.
Step 7: (S)-2-Aceto-2-hydroxybutanoate <=> (R)-3-Hydroxy-3-methyl-2-oxopentanoate (R05069, EC 1.1.1.86). Catalysed by ketol-acid reductoisomerase: AR0_06860.
Step 8: (R)-3-Hydroxy-3-methyl-2-oxopentanoate => (R)-2,3-Dihydroxy-3-methylpentanoate. (R)-2,3-Dihydroxy-3-methylpentanoate + NADP+ <=> (R)-3-Hydroxy-3-methyl-2-oxopentanoate + NADPH + H+ (R05068, EC 1.1.1.86). Catalysed by ketol-acid reductoisomerase: AR0_06860.
Step 9: (R)-2,3-Dihydroxy-3-methylpentanoate => (S)-3-Methyl-2-oxopentanoic acid. (R)-2,3-Dihydroxy-3-methylpentanoate <=> (S)-3-Methyl-2-oxopentanoic acid + H2O (R05070, EC 4.2.1.9). Catalysed by dihydroxy-acid dehydratase: AR0_06835.
Step 10: (S)-3-Methyl-2-oxopentanoic acid <=> L-Isoleucine. L-Isoleucine + 2-Oxoglutarate <=> (S)-3-Methyl-2-oxopentanoic acid + L-Glutamate (R02199, EC 2.6.1.42). Catalysed by branched-chain amino acid aminotransferase: AR0_10475.

Citrate cycle, first carbon oxidation, oxaloacetate => 2-oxoglutarate (module M00010, complete in this genome):
Step 1: Oxaloacetate + Acetyl-CoA => Citrate. Citrate + CoA <=> Acetyl-CoA + H2O + Oxaloacetate (R00351, EC 2.3.3.1, 2.3.3.5). Catalysed by citrate synthase: AR0_04700; 2-methylcitrate synthase: AR0_03885, AR0_04070.
Step 2: Citrate => Isocitrate. Citrate <=> cis-Aconitate + H2O (R01325, EC 4.2.1.3). Catalysed by aconitate hydratase A / 2-methylisocitrate dehydratase: acnA (AR0_08240). Then: Isocitrate <=> cis-Aconitate + H2O (R01900, EC 4.2.1.3). Catalysed by aconitate hydratase A / 2-methylisocitrate dehydratase: acnA. Alternatively: Citrate <=> Isocitrate (R01324, EC 4.2.1.3). Catalysed by aconitate hydratase A / 2-methylisocitrate dehydratase: acnA.
Step 3: Isocitrate => 2-Oxoglutarate. Isocitrate + NADP+ <=> Oxalosuccinate + NADPH + H+ (R01899, EC 1.1.1.42). Catalysed by isocitrate dehydrogenase: AR0_03910. Then: Oxalosuccinate <=> 2-Oxoglutarate + CO2 (R00268, EC 1.1.1.42). Catalysed by isocitrate dehydrogenase: AR0_03910. Alternatively: Isocitrate + NADP+ <=> 2-Oxoglutarate + CO2 + NADPH + H+ (R00267, EC 1.1.1.42). Catalysed by isocitrate dehydrogenase: AR0_03910.

Ornithine biosynthesis, glutamate => ornithine (module M00028, complete in this genome):
Step 1: L-Glutamate => N-Acetyl-L-glutamate. Acetyl-CoA + L-Glutamate <=> CoA + N-Acetyl-L-glutamate (R00259, EC 2.3.1.1). Catalysed by glutamate N-acetyltransferase / amino-acid N-acetyltransferase: AR0_07500; N-acetylglutamate synthase: AR0_13300.
Step 2: N-Acetyl-L-glutamate => N-Acetyl-L-glutamate 5-phosphate. ATP + N-Acetyl-L-glutamate <=> ADP + N-Acetyl-L-glutamate 5-phosphate (R02649, EC 2.7.2.8). Catalysed by acetylglutamate kinase: AR0_07505.
Step 3: N-Acetyl-L-glutamate 5-phosphate => N-Acetyl-L-glutamate 5-semialdehyde. N-Acetyl-L-glutamate 5-semialdehyde + Orthophosphate + NADP+ <=> N-Acetyl-L-glutamate 5-phosphate + NADPH + H+ (R03443, EC 1.2.1.38). Catalysed by N-acetyl-gamma-glutamyl-phosphate reductase: AR0_07495.
Step 4: N-Acetyl-L-glutamate 5-semialdehyde => N-Acetylornithine. N-Acetylornithine + 2-Oxoglutarate <=> N-Acetyl-L-glutamate 5-semialdehyde + L-Glutamate (R02283, EC 2.6.1.11). Catalysed by acetylornithine/N-succinyldiaminopimelate aminotransferase: argD (AR0_07510).
Step 5: N-Acetylornithine => L-Ornithine. N-Acetylornithine + L-Glutamate <=> L-Ornithine + N-Acetyl-L-glutamate (R02282, EC 2.3.1.35). Catalysed by glutamate N-acetyltransferase / amino-acid N-acetyltransferase: AR0_07500.

Leucine biosynthesis, 2-oxoisovalerate => 2-oxoisocaproate (module M00432, complete in this genome):
Step 1: 3-Methyl-2-oxobutanoic acid + Acetyl-CoA => alpha-Isopropylmalate. alpha-Isopropylmalate + CoA <=> Acetyl-CoA + 3-Methyl-2-oxobutanoic acid + H2O (R01213, EC 2.3.3.13). Catalysed by 2-isopropylmalate synthase: AR0_01540.
Step 2: alpha-Isopropylmalate => (2R,3S)-3-Isopropylmalate. alpha-Isopropylmalate <=> 2-Isopropylmaleate + H2O (R03968, EC 4.2.1.33). Catalysed by 3-isopropylmalate/(R)-2-methylmalate dehydratase large subunit: AR0_07080; 3-isopropylmalate/(R)-2-methylmalate dehydratase small subunit: AR0_07085. Then: (2R,3S)-3-Isopropylmalate <=> 2-Isopropylmaleate + H2O (R04001, EC 4.2.1.33). Catalysed by 3-isopropylmalate/(R)-2-methylmalate dehydratase large subunit: AR0_07080; 3-isopropylmalate/(R)-2-methylmalate dehydratase small subunit: AR0_07085.
Step 3: (2R,3S)-3-Isopropylmalate => 4-Methyl-2-oxopentanoate. (2R,3S)-3-Isopropylmalate + NAD+ <=> (2S)-2-Isopropyl-3-oxosuccinate + NADH + H+ (R04426, EC 1.1.1.85). Catalysed by 3-isopropylmalate dehydrogenase: AR0_06910. Then: 4-Methyl-2-oxopentanoate + CO2 <=> (2S)-2-Isopropyl-3-oxosuccinate (R01652). Non-enzymatic.

Isoleucine biosynthesis, pyruvate => 2-oxobutanoate (module M00535, partly present):
Step 1: Pyruvate => (R)-2-Methylmalate. Reaction R07399. No gene is listed for this step.
Step 2: (R)-2-Methylmalate => 2-Methylmaleate. (R)-2-Methylmalate <=> 2-Methylmaleate + H2O (R03896, EC 4.2.1.35). Catalysed by 3-isopropylmalate/(R)-2-methylmalate dehydratase large subunit: AR0_07080; 3-isopropylmalate/(R)-2-methylmalate dehydratase small subunit: AR0_07085.
Step 3: 2-Methylmaleate => D-erythro-3-Methylmalate. 2-Methylmaleate + H2O <=> D-erythro-3-Methylmalate (R03898, EC 4.2.1.35). Catalysed by 3-isopropylmalate/(R)-2-methylmalate dehydratase large subunit: AR0_07080; 3-isopropylmalate/(R)-2-methylmalate dehydratase small subunit: AR0_07085.
Step 4: D-erythro-3-Methylmalate => 2-Oxobutanoate. 2-Oxobutanoate + CO2 + NADH + H+ <=> D-erythro-3-Methylmalate + NAD+ (R00994, EC 1.1.1.85). Catalysed by 3-isopropylmalate dehydrogenase: AR0_06910.

Further reactions:
L-Aspartate => 4-Phospho-L-aspartate. ATP + L-Aspartate <=> ADP + 4-Phospho-L-aspartate (R00480, EC 2.7.2.4). Catalysed by aspartate kinase: AR0_01550.
4-Phospho-L-aspartate => L-Aspartate 4-semialdehyde. L-Aspartate 4-semialdehyde + Orthophosphate + NADP+ <=> 4-Phospho-L-aspartate + NADPH + H+ (R02291, EC 1.2.1.11). Catalysed by aspartate-semialdehyde dehydrogenase: AR0_01555.
2-Oxoglutarate <=> L-Glutamate. L-Alanine + 2-Oxoglutarate <=> Pyruvate + L-Glutamate (R00258, EC 2.6.1.2). Catalysed by alanine-synthesizing transaminase: AR0_13810.
2-Oxoglutarate => Succinyl-CoA. 2-Oxoglutarate + CoA + NAD+ <=> Succinyl-CoA + CO2 + NADH + H+ (R08549, EC 1.2.1.105). Catalysed by dihydrolipoyl dehydrogenase: AR0_02365; multifunctional 2-oxoglutarate metabolism enzyme: kgd (AR0_06145).
2-Oxoadipate => Glutaryl-CoA. 2-Oxoadipate + CoA + NAD+ <=> Glutaryl-CoA + CO2 + NADH + H+ (R01933, EC 1.2.1.-). Catalysed by dihydrolipoyl dehydrogenase: AR0_02365.
Pyruvate => Acetyl-CoA. Pyruvate + CoA + NAD+ <=> Acetyl-CoA + CO2 + NADH + H+ (R00209, EC 1.2.1.104). Catalysed by pyruvate dehydrogenase E1 component: AR0_10705; dihydrolipoyl dehydrogenase: AR0_02365; pyruvate dehydrogenase E2 component (dihydrolipoyllysine-residue acetyltransferase): AR0_10490.
3-Methyl-2-oxobutanoic acid => 2-Methylpropanoyl-CoA. 3-Methyl-2-oxobutanoic acid + CoA + NAD+ <=> 2-Methylpropanoyl-CoA + CO2 + NADH + H+ (R01210, EC 1.2.1.25). Catalysed by dihydrolipoyl dehydrogenase: AR0_02365.
2-Oxobutanoate <=> (S)-2-Aminobutanoate. (S)-2-Aminobutanoate + 2-Oxoglutarate <=> 2-Oxobutanoate + L-Glutamate (R10991, EC 2.6.1.42). Catalysed by branched-chain amino acid aminotransferase: AR0_10475.
(S)-3-Methyl-2-oxopentanoic acid => (S)-2-Methylbutanoyl-CoA. (S)-3-Methyl-2-oxopentanoic acid + CoA + NAD+ <=> (S)-2-Methylbutanoyl-CoA + CO2 + NADH + H+ (R03171, EC 1.2.1.25). Catalysed by dihydrolipoyl dehydrogenase: AR0_02365.
alpha-Isopropylmalate => (2R,3S)-3-Isopropylmalate. (2R,3S)-3-Isopropylmalate <=> alpha-Isopropylmalate (R10170, EC 4.2.1.33). Catalysed by 3-isopropylmalate/(R)-2-methylmalate dehydratase large subunit: AR0_07080; 3-isopropylmalate/(R)-2-methylmalate dehydratase small subunit: AR0_07085.
(2R,3S)-3-Isopropylmalate => 4-Methyl-2-oxopentanoate. (2R,3S)-3-Isopropylmalate + NAD+ <=> 4-Methyl-2-oxopentanoate + CO2 + NADH + H+ (R10052, EC 1.1.1.85). Catalysed by 3-isopropylmalate dehydrogenase: AR0_06910.
4-Methyl-2-oxopentanoate <=> L-Leucine. L-Leucine + 2-Oxoglutarate <=> 4-Methyl-2-oxopentanoate + L-Glutamate (R01090, EC 2.6.1.42). Catalysed by branched-chain amino acid aminotransferase: AR0_10475.
4-Methyl-2-oxopentanoate => 3-Methylbutanoyl-CoA. 4-Methyl-2-oxopentanoate + CoA + NAD+ <=> 3-Methylbutanoyl-CoA + CO2 + NADH + H+ (R01651, EC 1.2.1.25). Catalysed by dihydrolipoyl dehydrogenase: AR0_02365.
2-(2'-Methylthio)ethylmalic acid <=> 3-(2'-Methylthio)ethylmalic acid (R08620, EC 4.2.1.170). Catalysed by 3-isopropylmalate/(R)-2-methylmalate dehydratase large subunit: AR0_07080.
Links 2-Oxo-5-methylthiopentanoic acid and Homomethionine. 2-Oxo-5-methylthiopentanoic acid + L-Amino acid <=> Homomethionine + 2-Oxo acid (R08622, EC 2.6.1.-). Catalysed by branched-chain amino acid aminotransferase: AR0_10475.
2-(3'-Methylthio)propylmalic acid <=> 3-(3'-Methylthio)propylmalic acid (R08624, EC 4.2.1.170). Catalysed by 3-isopropylmalate/(R)-2-methylmalate dehydratase large subunit: AR0_07080.
Links 2-Oxo-6-methylthiohexanoic acid and Dihomomethionine. 2-Oxo-6-methylthiohexanoic acid + L-Amino acid <=> Dihomomethionine + 2-Oxo acid (R08626, EC 2.6.1.-). Catalysed by branched-chain amino acid aminotransferase: AR0_10475.
2-(4'-Methylthio)butylmalic acid <=> 3-(4'-Methylthio)butylmalic acid (R08628, EC 4.2.1.170). Catalysed by 3-isopropylmalate/(R)-2-methylmalate dehydratase large subunit: AR0_07080.
2-(5'-Methylthio)pentylmalic acid <=> 3-(5'-Methylthio)pentylmalic acid (R08634, EC 4.2.1.170). Catalysed by 3-isopropylmalate/(R)-2-methylmalate dehydratase large subunit: AR0_07080.
2-(6'-Methylthio)hexylmalic acid <=> 3-(6'-Methylthio)hexylmalic acid (R08641, EC 4.2.1.170). Catalysed by 3-isopropylmalate/(R)-2-methylmalate dehydratase large subunit: AR0_07080.
2-(7'-Methylthio)heptylmalic acid <=> 3-(7'-Methylthio)heptylmalic acid (R08645, EC 4.2.1.170). Catalysed by 3-isopropylmalate/(R)-2-methylmalate dehydratase large subunit: AR0_07080.

Modules complete in this genome:
Valine/isoleucine biosynthesis, pyruvate => valine / 2-oxobutanoate => isoleucine (M00019)
Ornithine biosynthesis, glutamate => ornithine (M00028)
Citrate cycle, first carbon oxidation, oxaloacetate => 2-oxoglutarate (M00010)
Citrate cycle, second carbon oxidation, 2-oxoglutarate => oxaloacetate (M00011)
Leucine biosynthesis, 2-oxoisovalerate => 2-oxoisocaproate (M00432)
Pyruvate oxidation, pyruvate => acetyl-CoA (M00307)
